A KEGG organism pathway
Organism: Pseudothermotoga lettingae (Prokaryotes > Bacteria > Thermotogota > Pseudothermotoga) (part 4 of 5)
Projected from a reference pathway through KEGG orthologs, so not all of it need apply to this organism.

Further reactions
- Glycine <=> L-2-Amino-3-oxobutanoic acid. Acetyl-CoA + Glycine <=> CoA + L-2-Amino-3-oxobutanoic acid (R00371, EC 2.3.1.29). Catalysed by glycine C-acetyltransferase: Tlet_2009.
- Glycine <=> L-Threonine. L-Threonine <=> Glycine + Acetaldehyde (R00751, EC 4.1.2.48). Catalysed by threonine aldolase: Tlet_1942.
- L-Threonine <=> L-2-Amino-3-oxobutanoic acid. L-Threonine + NAD+ <=> L-2-Amino-3-oxobutanoic acid + NADH + H+ (R01465, EC 1.1.1.103). Catalysed by threonine 3-dehydrogenase: Tlet_2010.
- Ammonia <=> Hydroxylamine. Ammonia + NAD+ + H2O <=> Hydroxylamine + NADH + H+ (R00143, EC 1.7.99.1). Catalysed by hydroxylamine reductase: Tlet_0222.
- Ammonia <=> Carbamoyl phosphate. ATP + Ammonia + HCO3- <=> ADP + Carbamoyl phosphate + H2O (R00150, EC 2.7.2.2). Catalysed by carbamate kinase: Tlet_0827.
- L-Aspartate <=> D-Aspartate (R00491, EC 5.1.1.13). Catalysed by aspartate racemase: Tlet_0908.
- Acetyl phosphate <=> Acetate. Acetyl phosphate + H2O <=> Acetate + Orthophosphate (R00317, EC 3.6.1.7). Catalysed by acylphosphatase: Tlet_0465.
- Pyruvate <=> (S)-Lactate. (S)-Lactate + NAD+ <=> Pyruvate + NADH + H+ (R00703, EC 1.1.1.27). Catalysed by L-lactate dehydrogenase: Tlet_1246.
- Pyruvate <=> L-Cysteine. L-Cysteine + H2O <=> Hydrogen sulfide + Pyruvate + Ammonia (R00782, EC 4.4.1.1, 4.4.1.13). Catalysed by cystathionine gamma-lyase: Tlet_0460; cysteine-S-conjugate beta-lyase: Tlet_1859.
- L-Cystine <=> Thiocysteine. L-Cystine + H2O <=> Pyruvate + Ammonia + Thiocysteine (R02408, EC 4.4.1.1, 4.4.1.13). Catalysed by cystathionine gamma-lyase: Tlet_0460; cysteine-S-conjugate beta-lyase: Tlet_1859.
- L-Cysteate <=> 3-Sulfopyruvate. L-Cysteate + 2-Oxoglutarate <=> 3-Sulfopyruvate + L-Glutamate (R02433, EC 2.6.1.1). Catalysed by aspartate aminotransferase: Tlet_0297, Tlet_0495.
- D-Alanine <=> D-Alanyl-D-alanine. ATP + 2 D-Alanine <=> ADP + Orthophosphate + D-Alanyl-D-alanine (R01150, EC 6.3.2.4). Catalysed by D-alanine-D-alanine ligase: Tlet_0834, Tlet_0898, Tlet_1858.
- D-Cysteine <=> Pyruvate. D-Cysteine + H2O <=> Hydrogen sulfide + Ammonia + Pyruvate (R01874, EC 4.4.1.15). Catalysed by D-cysteine desulfhydrase: Tlet_0557.
- 3-Sulfinylpyruvate <=> 3-Sulfino-L-alanine. 3-Sulfino-L-alanine + 2-Oxoglutarate <=> 3-Sulfinylpyruvate + L-Glutamate (R02619, EC 2.6.1.1). Catalysed by aspartate aminotransferase: Tlet_0297, Tlet_0495.
- L-Cysteine + [Enzyme]-cysteine <=> [Enzyme]-S-sulfanylcysteine. [Enzyme]-cysteine + L-Cysteine <=> [Enzyme]-S-sulfanylcysteine + L-Alanine (R07460, EC 2.8.1.7). Catalysed by cysteine desulfurase: Tlet_0716, Tlet_0718.
- Mercaptopyruvate <=> L-Cysteine. L-Cysteine + 2-Oxoglutarate <=> Mercaptopyruvate + Glutamate (R00896, EC 2.6.1.1). Catalysed by aspartate aminotransferase: Tlet_0297, Tlet_0495.
- Phosphoenolpyruvate <=> Pyruvate. Nucleoside triphosphate + Pyruvate <=> NDP + Phosphoenolpyruvate (R02320, EC 2.7.1.40). Catalysed by pyruvate kinase: Tlet_1962.
- Oxaloacetate <=> Pyruvate. Oxaloacetate + 2 Sodium cation <=> Pyruvate + CO2 + 2 Sodium cation (R12212, EC 7.2.4.2). Catalysed by oxaloacetate decarboxylase (Na+ extruding) subunit alpha: Tlet_0266; carboxybiotin decarboxylase: Tlet_0920.
- Glyoxylate <=> Glycolate. Glycolate + NAD+ <=> Glyoxylate + NADH + H+ (R00717, EC 1.1.1.26). Catalysed by glyoxylate reductase: Tlet_1697.
- 2-Oxoglutarate <=> Succinyl-CoA. 2-Oxoglutarate + CoA + NAD+ <=> Succinyl-CoA + CO2 + NADH + H+ (R08549, EC 1.2.1.105). Catalysed by dihydrolipoyl dehydrogenase: Tlet_0312.
- D-Glutamate <=> D-Glutamine. D-Glutamine + H2O <=> D-Glutamate + Ammonia (R01579, EC 3.5.1.2). Catalysed by phosphoribosylformylglycinamidine synthase subunit PurQ / glutaminase: Tlet_1914.
- 5'-Methylthioadenosine <=> 5'-S-Methyl-5'-thioinosine. 5'-Methylthioadenosine + H2O <=> 5'-S-Methyl-5'-thioinosine + Ammonia (R09660, EC 3.5.4.31). Catalysed by 5-methylthioadenosine/S-adenosylhomocysteine deaminase: Tlet_0938.
- 2-Methylpropanoyl-CoA <=> 2-Methylprop-2-enoyl-CoA. 2-Methylpropanoyl-CoA + Acceptor <=> 2-Methylprop-2-enoyl-CoA + Reduced acceptor (R02661, EC 1.3.8.1). Catalysed by butyryl-CoA dehydrogenase: Tlet_1831.
- 2-Phenylacetamide <=> Phenylacetic acid. 2-Phenylacetamide + H2O <=> Phenylacetic acid + Ammonia (R02540, EC 3.5.1.4). Catalysed by amidase: Tlet_1084.
- L-Phenylalanine <=> 2-Phenylacetamide. L-Phenylalanine + Oxygen <=> 2-Phenylacetamide + CO2 (R00698, EC 1.11.1.21). Catalysed by catalase-peroxidase: Tlet_1209.
- Mandelonitrile <=> Prunasin. Prunasin + H2O <=> Mandelonitrile + D-Glucose (R02558, EC 3.2.1.21). Catalysed by beta-glucosidase: Tlet_1036.
- Prunasin <=> Amygdalin. Prunasin + D-Glucose <=> Amygdalin + H2O (R02985, EC 3.2.1.21). Catalysed by beta-glucosidase: Tlet_1036.
- Quercetin <=> Isoquercitrin. Isoquercitrin + H2O <=> Quercetin + beta-D-Glucose (R13065, EC 3.2.1.21). Catalysed by beta-glucosidase: Tlet_1036.
- 4-Coumaryl alcohol <=> p-Hydroxyphenyl lignin (R04007, EC 1.11.1.21). Catalysed by catalase-peroxidase: Tlet_1209.
- Coniferyl alcohol <=> Guaiacyl lignin (R02596, EC 1.11.1.21). Catalysed by catalase-peroxidase: Tlet_1209.
- Sinapyl alcohol <=> Syringyl lignin (R03919, EC 1.11.1.21). Catalysed by catalase-peroxidase: Tlet_1209.
- Itaconate <=> Itaconyl-CoA. ATP + Itaconate + CoA <=> ADP + Orthophosphate + Itaconyl-CoA (R02404, EC 6.2.1.5). Catalysed by succinyl-CoA synthetase alpha subunit: Tlet_1462; succinyl-CoA synthetase beta subunit: Tlet_1461.
- Glycerone phosphate <=> Methylglyoxal. Glycerone phosphate <=> Methylglyoxal + Orthophosphate (R01016, EC 4.2.3.3). Catalysed by methylglyoxal synthase: Tlet_0313.
- D-Fructose 6-phosphate <=> D-Fructose 1,6-bisphosphate. Diphosphate + D-Fructose 6-phosphate <=> Orthophosphate + D-Fructose 1,6-bisphosphate (R00764, EC 2.7.1.90). Catalysed by ATP-dependent phosphofructokinase / diphosphate-dependent phosphofructokinase: Tlet_0434, Tlet_1946, Tlet_1950.
- D-Ribulose 5-phosphate <=> D-Ribulose. ATP + D-Ribulose <=> ADP + D-Ribulose 5-phosphate (R01526, EC 2.7.1.16). Catalysed by ribulokinase: Tlet_1150.
- GTP <=> GMP. GTP + H2O <=> GMP + Diphosphate (R00426, EC 3.6.1.9). Catalysed by nucleoside triphosphate diphosphatase: Tlet_0067.
- GTP <=> Guanosine 3'-diphosphate 5'-triphosphate. ATP + GTP <=> AMP + Guanosine 3'-diphosphate 5'-triphosphate (R00429, EC 2.7.6.5). Catalysed by GTP diphosphokinase / guanosine-3',5'-bis(diphosphate) 3'-diphosphatase: Tlet_0689.
- Guanosine 3'-diphosphate 5'-triphosphate <=> Guanosine 3',5'-bis(diphosphate). Guanosine 3'-diphosphate 5'-triphosphate + H2O <=> Guanosine 3',5'-bis(diphosphate) + Orthophosphate (R03409, EC 3.6.1.11, 3.6.1.40). Catalysed by exopolyphosphatase / guanosine-5'-triphosphate,3'-diphosphate pyrophosphatase: Tlet_1814.
- Guanosine 3',5'-bis(diphosphate) <=> GDP. Guanosine 3',5'-bis(diphosphate) + H2O <=> GDP + Diphosphate (R00336, EC 3.1.7.2). Catalysed by GTP diphosphokinase / guanosine-3',5'-bis(diphosphate) 3'-diphosphatase: Tlet_0689.
- GDP <=> GTP. GTP + Pyruvate <=> GDP + Phosphoenolpyruvate (R00430, EC 2.7.1.40). Catalysed by pyruvate kinase: Tlet_1962.
- Guanine <=> GMP. GMP + Diphosphate <=> Guanine + 5-Phospho-alpha-D-ribose 1-diphosphate (R01229, EC 2.4.2.8). Catalysed by hypoxanthine phosphoribosyltransferase: Tlet_0012.
- Xanthine <=> Xanthosine 5'-phosphate. Xanthosine 5'-phosphate + Diphosphate <=> Xanthine + 5-Phospho-alpha-D-ribose 1-diphosphate (R02142, EC 2.4.2.8). Catalysed by hypoxanthine phosphoribosyltransferase: Tlet_0012.
- Xanthosine 5'-phosphate <=> Xanthosine. Xanthosine 5'-phosphate + H2O <=> Xanthosine + Orthophosphate (R02719, EC 3.1.3.5). Catalysed by 5'/3'-nucleotidase: Tlet_0691; 5'-nucleotidase / UDP-sugar diphosphatase: Tlet_0713, Tlet_0870.
- Xanthosine <=> Xanthine. Xanthosine + Orthophosphate <=> Xanthine + alpha-D-Ribose 1-phosphate (R02297, EC 2.4.2.1). Catalysed by purine-nucleoside phosphorylase: Tlet_0719.
- dGTP <=> dGMP. dGTP + H2O <=> dGMP + Diphosphate (R01855, EC 3.6.1.-). Catalysed by XTP/dITP diphosphohydrolase: Tlet_1856.
- Deoxyguanosine <=> dGMP. dGMP + H2O <=> Deoxyguanosine + Orthophosphate (R01968, EC 3.1.3.5). Catalysed by 5'/3'-nucleotidase: Tlet_0691; 5'-nucleotidase / UDP-sugar diphosphatase: Tlet_0713, Tlet_0870.
- Deoxyguanosine <=> Guanine. Deoxyguanosine + Orthophosphate <=> Guanine + 2-Deoxy-D-ribose 1-phosphate (R01969, EC 2.4.2.1). Catalysed by purine-nucleoside phosphorylase: Tlet_0719.
- GTP <=> dGTP. GTP + Formate <=> dGTP + CO2 + H2O (R11633, EC 1.1.98.6). Catalysed by ribonucleoside-triphosphate reductase (formate): Tlet_0432.
- Tetrahydrofolate <=> Folinic acid. Folinic acid + L-Glutamate <=> Tetrahydrofolate + N-Formyl-L-glutamate (R03189, EC 2.1.2.5). Catalysed by glutamate formiminotransferase / 5-formyltetrahydrofolate cyclo-ligase: Tlet_1282.
- Folinic acid <=> 5,10-Methenyltetrahydrofolate. ATP + Folinic acid + H+ <=> ADP + Orthophosphate + 5,10-Methenyltetrahydrofolate (R02301, EC 6.3.3.2). Catalysed by glutamate formiminotransferase / 5-formyltetrahydrofolate cyclo-ligase: Tlet_1282.
- Tetrahydrofolate <=> 10-Formyltetrahydrofolate. L-Methionyl-tRNA + 10-Formyltetrahydrofolate <=> Tetrahydrofolate + N-Formylmethionyl-tRNA (R03940, EC 2.1.2.9). Catalysed by methionyl-tRNA formyltransferase: Tlet_0693.
- Tetrahydrofolate <=> 5,10-Methenyltetrahydrofolate. 5'-Phosphoribosylglycinamide + 5,10-Methenyltetrahydrofolate + H2O <=> 5'-Phosphoribosyl-N-formylglycinamide + Tetrahydrofolate (R04326, EC 2.1.2.2). Catalysed by phosphoribosylglycinamide formyltransferase 1: Tlet_1910.
- Adenosine <=> Adenine. Adenosine + Orthophosphate <=> Adenine + alpha-D-Ribose 1-phosphate (R01561, EC 2.4.2.1). Catalysed by purine-nucleoside phosphorylase: Tlet_0719.
- AMP <=> Adenine. AMP + Diphosphate <=> Adenine + 5-Phospho-alpha-D-ribose 1-diphosphate (R00190, EC 2.4.2.7). Catalysed by adenine phosphoribosyltransferase: Tlet_1659.
- ATP <=> AMP. ATP + H2O <=> AMP + Diphosphate (R00087, EC 3.6.1.9). Catalysed by nucleoside triphosphate diphosphatase: Tlet_0067.
- dATP <=> dADP. dATP + Pyruvate <=> dADP + Phosphoenolpyruvate (R01138, EC 2.7.1.40). Catalysed by pyruvate kinase: Tlet_1962.
- dADP <=> dAMP. ATP + dAMP <=> ADP + dADP (R01547, EC 2.7.4.3). Catalysed by adenylate kinase: Tlet_0600.
- dAMP <=> Deoxyadenosine. dAMP + H2O <=> Deoxyadenosine + Orthophosphate (R02088, EC 3.1.3.5). Catalysed by 5'/3'-nucleotidase: Tlet_0691; 5'-nucleotidase / UDP-sugar diphosphatase: Tlet_0713, Tlet_0870.
- Deoxyadenosine <=> Adenine. Deoxyadenosine + Orthophosphate <=> Adenine + 2-Deoxy-D-ribose 1-phosphate (R02557, EC 2.4.2.1). Catalysed by purine-nucleoside phosphorylase: Tlet_0719.
- ATP <=> dATP. ATP + Formate <=> dATP + CO2 + H2O (R11634, EC 1.1.98.6). Catalysed by ribonucleoside-triphosphate reductase (formate): Tlet_0432.
- L-Methionine <=> L-Methionine S-oxide. L-Methionine + Thioredoxin disulfide + H2O <=> L-Methionine S-oxide + Thioredoxin (R02025, EC 1.8.4.14). Catalysed by L-methionine (R)-S-oxide reductase: Tlet_0146.
- S-Methyl-5-thio-D-ribulose 1-phosphate <=> S-Methyl-1-thio-D-xylulose 5-phosphate (R12718, EC 5.3.3.23). Catalysed by S-methyl-5-thioribulose 1-phosphate isomerase: Tlet_1684.
- Cob(I)yrinate a,c diamide <=> Adenosyl cobyrinate a,c diamide. Cob(I)yrinate a,c diamide + ATP <=> Adenosyl cobyrinate a,c diamide + Triphosphate (R05220, EC 2.5.1.17). Catalysed by cob(I)alamin adenosyltransferase: Tlet_1242.
- 1-(5'-Phosphoribosyl)-5-amino-4-imidazolecarboxamide <=> 5-Amino-4-imidazolecarboxyamide. 1-(5'-Phosphoribosyl)-5-amino-4-imidazolecarboxamide + Diphosphate <=> 5-Amino-4-imidazolecarboxyamide + 5-Phospho-alpha-D-ribose 1-diphosphate (R04378, EC 2.4.2.7). Catalysed by adenine phosphoribosyltransferase: Tlet_1659.
- Hypoxanthine <=> Adenine. Adenine + H2O <=> Hypoxanthine + Ammonia (R01244, EC 3.5.4.2). Catalysed by adenine deaminase: Tlet_1344.
- Hypoxanthine <=> Deoxyinosine. Deoxyinosine + Orthophosphate <=> Hypoxanthine + 2-Deoxy-D-ribose 1-phosphate (R02748, EC 2.4.2.1). Catalysed by purine-nucleoside phosphorylase: Tlet_0719.
- IMP <=> Hypoxanthine. IMP + Diphosphate <=> Hypoxanthine + 5-Phospho-alpha-D-ribose 1-diphosphate (R01132, EC 2.4.2.8). Catalysed by hypoxanthine phosphoribosyltransferase: Tlet_0012.
- Dimethylallyl diphosphate <=> tRNA containing 6-isopentenyladenosine. Dimethylallyl diphosphate + tRNA adenine <=> Diphosphate + tRNA containing 6-isopentenyladenosine (R01122, EC 2.5.1.75). Catalysed by tRNA dimethylallyltransferase: Tlet_0781.
- 2-Oxobutanoate <=> Propanoyl-CoA. 2 Oxidized ferredoxin + 2-Oxobutanoate + CoA <=> 2 Reduced ferredoxin + Propanoyl-CoA + CO2 + 2 H+ (R01199, EC 1.2.7.1). Catalysed by pyruvate ferredoxin oxidoreductase alpha subunit: Tlet_1775; pyruvate ferredoxin oxidoreductase beta subunit: Tlet_1774; pyruvate ferredoxin oxidoreductase delta subunit: Tlet_1776; pyruvate ferredoxin oxidoreductase gamma subunit: Tlet_1777.
- D-Fructose 1-phosphate <=> Glycerone phosphate. D-Fructose 1-phosphate <=> Glycerone phosphate + D-Glyceraldehyde (R02568, EC 4.1.2.13). Catalysed by fructose-bisphosphate aldolase, class II: Tlet_1711, Tlet_1891; fructose-bisphosphate aldolase, class I: Tlet_1809.
- D-Fructose 1-phosphate <=> D-Fructose 1,6-bisphosphate. ATP + D-Fructose 1-phosphate <=> ADP + D-Fructose 1,6-bisphosphate (R13203, EC 2.7.1.56). Catalysed by 1-phosphofructokinase: Tlet_1061.
- beta-D-Glucose <=> beta-D-Glucose 6-phosphate. ATP + beta-D-Glucose <=> ADP + beta-D-Glucose 6-phosphate (R01600, EC 2.7.1.2). Catalysed by glucokinase: Tlet_0104, Tlet_0610.
- CTP <=> CMP. CTP + H2O <=> CMP + Diphosphate (R00515, EC 3.6.1.9, 3.6.1.-). Catalysed by nucleoside triphosphate diphosphatase: Tlet_0067; nucleoside triphosphate pyrophosphatase: Tlet_0440.
- CMP <=> Cytidine. CMP + H2O <=> Cytidine + Orthophosphate (R00511, EC 3.1.3.5). Catalysed by 5'/3'-nucleotidase: Tlet_0691; 5'-nucleotidase / UDP-sugar diphosphatase: Tlet_0713, Tlet_0870.
- Cytidine <=> Uridine. Cytidine + H2O <=> Uridine + Ammonia (R01878, EC 3.5.4.5). Catalysed by cytidine deaminase: Tlet_1286.
- Uracil <=> Pseudouridine 5'-phosphate. Uracil + D-Ribose 5-phosphate <=> Pseudouridine 5'-phosphate + H2O (R01055, EC 4.2.1.70). Catalysed by pseudouridylate synthase: Tlet_1964.
- Cytidine <=> Cytosine. Cytidine + Orthophosphate <=> Cytosine + alpha-D-Ribose 1-phosphate (R02296, EC 2.4.2.2). Catalysed by pyrimidine-nucleoside phosphorylase: Tlet_0988.
- CMP <=> Cytidine. ATP + Cytidine <=> ADP + CMP (R00513, EC 2.7.1.48). Catalysed by uridine kinase: Tlet_0516, Tlet_1395.
- CMP <=> Cytidine. UTP + Cytidine <=> UDP + CMP (R00516). Catalysed by uridine kinase: Tlet_0516, Tlet_1395.
- CMP <=> Cytidine. GTP + Cytidine <=> GDP + CMP (R00517, EC 2.7.1.48). Catalysed by uridine kinase: Tlet_0516, Tlet_1395.
- CMP <=> Cytidine. dATP + Cytidine <=> dADP + CMP (R01548). Catalysed by uridine kinase: Tlet_0516, Tlet_1395.
- CMP <=> Cytidine. dGTP + Cytidine <=> dGDP + CMP (R02091). Catalysed by uridine kinase: Tlet_0516, Tlet_1395.
- CMP <=> Cytidine. dCTP + Cytidine <=> dCDP + CMP (R02371). Catalysed by uridine kinase: Tlet_0516, Tlet_1395.
- CMP <=> Cytidine. dUTP + Cytidine <=> dUDP + CMP (R02372). Catalysed by uridine kinase: Tlet_0516, Tlet_1395.
- CDP <=> CMP. ATP + CMP <=> ADP + CDP (R00512, EC 2.7.4.25). Catalysed by CMP/dCMP kinase: Tlet_1649.
- dUDP <=> dUMP. ATP + dUMP <=> ADP + dUDP (R02098, EC 2.7.4.9). Catalysed by dTMP kinase: Tlet_0464.
- dUMP <=> dCMP. dCMP + H2O <=> dUMP + Ammonia (R01663, EC 3.5.4.12). Catalysed by dCMP deaminase: Tlet_0751.
- dUTP <=> UTP. UTP + Formate <=> dUTP + CO2 + H2O (R11635, EC 1.1.98.6). Catalysed by ribonucleoside-triphosphate reductase (formate): Tlet_0432.
- CTP <=> dCTP. CTP + Formate <=> dCTP + CO2 + H2O (R11636, EC 1.1.98.6). Catalysed by ribonucleoside-triphosphate reductase (formate): Tlet_0432.
- L-Lysine <=> (3S)-3,6-Diaminohexanoate (R00461, EC 5.4.3.2). Catalysed by lysine 2,3-aminomutase: Tlet_0488.
- (3S)-3,6-Diaminohexanoate <=> (3S,5S)-3,5-Diaminohexanoate (R03275, EC 5.4.3.3). Catalysed by beta-lysine 5,6-aminomutase alpha subunit: Tlet_1712; beta-lysine 5,6-aminomutase beta subunit: Tlet_1713.
- (3S,5S)-3,5-Diaminohexanoate <=> (S)-5-Amino-3-oxohexanoic acid. (3S,5S)-3,5-Diaminohexanoate + H2O + NAD+ <=> (S)-5-Amino-3-oxohexanoic acid + Ammonia + NADH + H+ (R03349, EC 1.4.1.11). Catalysed by L-erythro-3,5-diaminohexanoate dehydrogenase: Tlet_1664.
- (S)-5-Amino-3-oxohexanoic acid <=> L-3-Aminobutyryl-CoA. (S)-5-Amino-3-oxohexanoic acid + Acetyl-CoA <=> L-3-Aminobutyryl-CoA + Acetoacetate (R10564, EC 2.3.1.247). Catalysed by 3-keto-5-aminohexanoate cleavage enzyme: Tlet_0226.
- L-3-Aminobutyryl-CoA <=> Crotonoyl-CoA. L-3-Aminobutyryl-CoA <=> Crotonoyl-CoA + Ammonia (R03030, EC 4.3.1.14). Catalysed by 3-aminobutyryl-CoA ammonia-lyase: Tlet_0225.
- Glutaconyl-1-CoA <=> Crotonoyl-CoA. Glutaconyl-1-CoA <=> Crotonoyl-CoA + CO2 (R03028, EC 1.3.8.6, 7.2.4.5). Catalysed by carboxybiotin decarboxylase: Tlet_0920.
- D-Lysine <=> (2R,5S)-2,5-Diaminohexanoate (R02852, EC 5.4.3.3). Catalysed by beta-lysine 5,6-aminomutase alpha subunit: Tlet_1712; beta-lysine 5,6-aminomutase beta subunit: Tlet_1713.
- L-Serine <=> Dehydroalanine. L-Serine <=> Dehydroalanine + H2O (R00590, EC 4.3.1.17). Catalysed by L-serine dehydratase: Tlet_1944, Tlet_1945.
- L-Serine <=> 5,10-Methylenetetrahydromethanopterin. L-Serine + 5,6,7,8-Tetrahydromethanopterin <=> 5,10-Methylenetetrahydromethanopterin + Glycine + H2O (R09099, EC 2.1.2.1). Catalysed by glycine hydroxymethyltransferase: Tlet_0763.
- Chitobiose <=> N-Acetyl-D-glucosamine. Chitobiose + H2O <=> 2 N-Acetyl-D-glucosamine (R00022, EC 3.2.1.52). Catalysed by beta-N-acetylhexosaminidase: Tlet_0035, Tlet_1691; hexosaminidase: Tlet_1543, Tlet_1848.
- Hydroxyproline <=> L-1-Pyrroline-3-hydroxy-5-carboxylate. Hydroxyproline + NAD+ <=> L-1-Pyrroline-3-hydroxy-5-carboxylate + NADH + H+ (R03291, EC 1.5.1.2). Catalysed by pyrroline-5-carboxylate reductase: Tlet_1873.
- Hydroxyproline <=> L-1-Pyrroline-3-hydroxy-5-carboxylate. Hydroxyproline + NADP+ <=> L-1-Pyrroline-3-hydroxy-5-carboxylate + NADPH + H+ (R03293, EC 1.5.1.2). Catalysed by pyrroline-5-carboxylate reductase: Tlet_1873.
- Hydroxyproline <=> (S)-1-Pyrroline-5-carboxylate. Hydroxyproline <=> (S)-1-Pyrroline-5-carboxylate + H2O (R11819, EC 4.2.1.172). Catalysed by trans-4-hydroxy-L-proline dehydratase: Tlet_1141.
- alpha-D-Ribose 1-phosphate <=> D-Ribose 5-phosphate (R01057, EC 5.4.2.7). Catalysed by phosphopentomutase: Tlet_1089.
- UMP <=> UTP. UTP + H2O <=> UMP + Diphosphate (R00662, EC 3.6.1.9, 3.6.1.-). Catalysed by nucleoside triphosphate diphosphatase: Tlet_0067; nucleoside triphosphate pyrophosphatase: Tlet_0440.
- UMP <=> Uridine. UMP + H2O <=> Uridine + Orthophosphate (R00963, EC 3.1.3.5). Catalysed by 5'/3'-nucleotidase: Tlet_0691; 5'-nucleotidase / UDP-sugar diphosphatase: Tlet_0713, Tlet_0870.
- UMP <=> Uracil. UMP + Diphosphate <=> Uracil + 5-Phospho-alpha-D-ribose 1-diphosphate (R00966, EC 2.4.2.9). Catalysed by uracil phosphoribosyltransferase: Tlet_0121; pyrimidine operon attenuation protein / uracil phosphoribosyltransferase: Tlet_0448.
- UMP <=> Uridine. UTP + Uridine <=> UDP + UMP (R00967). Catalysed by uridine kinase: Tlet_0516, Tlet_1395.
- UMP <=> Uridine. GTP + Uridine <=> GDP + UMP (R00968, EC 2.7.1.48). Catalysed by uridine kinase: Tlet_0516, Tlet_1395.
- UMP <=> Uridine. ITP + Uridine <=> IDP + UMP (R00970). Catalysed by uridine kinase: Tlet_0516, Tlet_1395.
- UMP <=> Uridine. dGTP + Uridine <=> dGDP + UMP (R01880). Catalysed by uridine kinase: Tlet_0516, Tlet_1395.
- UMP <=> Uridine. dTTP + Uridine <=> dTDP + UMP (R02097). Catalysed by uridine kinase: Tlet_0516, Tlet_1395.
- UMP <=> Uridine. dCTP + Uridine <=> dCDP + UMP (R02327). Catalysed by uridine kinase: Tlet_0516, Tlet_1395.
- UMP <=> Uridine. dUTP + Uridine <=> dUDP + UMP (R02332). Catalysed by uridine kinase: Tlet_0516, Tlet_1395.
- Thiamin diphosphate <=> Thiamin monophosphate. Thiamin diphosphate + H2O <=> Thiamin monophosphate + Orthophosphate (R00615, EC 3.6.1.-). Catalysed by ribosome biogenesis GTPase / thiamine phosphate phosphatase: Tlet_1854.
- Thiamin diphosphate <=> Thiamin triphosphate. Thiamin diphosphate + ADP <=> Thiamin triphosphate + AMP (R11319, EC 2.7.4.3). Catalysed by adenylate kinase: Tlet_0600.
- Inositol 1-phosphate <=> myo-Inositol. Inositol 1-phosphate + H2O <=> myo-Inositol + Orthophosphate (R01185, EC 3.1.3.25). Catalysed by myo-inositol-1(or 4)-monophosphatase: Tlet_1739, Tlet_2048.
- D-Tagaturonate <=> D-Fructuronate (R11624, EC 5.1.2.7). Catalysed by tagaturonate epimerase: Tlet_0825.
- L-Aspartate 4-semialdehyde <=> L-Homocysteine. Hydrogen sulfide + L-Aspartate 4-semialdehyde + 2 Reduced ferredoxin + 2 H+ <=> L-Homocysteine + H2O + 2 Oxidized ferredoxin (R12505, EC 2.8.1.16). Catalysed by L-aspartate semialdehyde sulfurtransferase: Tlet_1363.
- meso-2,6-Diaminoheptanedioate <=> UDP-N-acetylmuramoyl-L-alanyl-gamma-D-glutamyl-meso-2,6-diaminopimelate. ATP + UDP-N-acetylmuramoyl-L-alanyl-D-glutamate + meso-2,6-Diaminoheptanedioate <=> ADP + Orthophosphate + UDP-N-acetylmuramoyl-L-alanyl-gamma-D-glutamyl-meso-2,6-diaminopimelate (R02788, EC 6.3.2.13). Catalysed by UDP-N-acetylmuramoyl-L-alanyl-D-glutamate--2,6-diaminopimelate ligase: Tlet_1783.
- UDP-N-acetylmuramoyl-L-alanyl-gamma-D-glutamyl-meso-2,6-diaminopimelate <=> UDP-N-acetylmuramoyl-L-alanyl-D-glutamyl-6-carboxy-L-lysyl-D-alanyl-D-alanine. ATP + UDP-N-acetylmuramoyl-L-alanyl-gamma-D-glutamyl-meso-2,6-diaminopimelate + D-Alanyl-D-alanine <=> ADP + Orthophosphate + UDP-N-acetylmuramoyl-L-alanyl-D-glutamyl-6-carboxy-L-lysyl-D-alanyl-D-alanine (R04617, EC 6.3.2.10). Catalysed by UDP-N-acetylmuramoyl-tripeptide--D-alanyl-D-alanine ligase: Tlet_1784.
- UDP-N-acetylmuramoyl-L-alanyl-D-glutamyl-6-carboxy-L-lysyl-D-alanyl-D-alanine <=> Undecaprenyl-diphospho-N-acetylmuramoyl-L-alanyl-D-glutamyl-meso-2,6-diaminopimeloyl-D-alanyl-D-alanine. UDP-N-acetylmuramoyl-L-alanyl-D-glutamyl-6-carboxy-L-lysyl-D-alanyl-D-alanine + di-trans,poly-cis-Undecaprenyl phosphate <=> UMP + Undecaprenyl-diphospho-N-acetylmuramoyl-L-alanyl-D-glutamyl-meso-2,6-diaminopimeloyl-D-alanyl-D-alanine (R05630, EC 2.7.8.13). Catalysed by phospho-N-acetylmuramoyl-pentapeptide-transferase: Tlet_1785.
- Undecaprenyl-diphospho-N-acetylmuramoyl-L-alanyl-D-glutamyl-meso-2,6-diaminopimeloyl-D-alanyl-D-alanine <=> Undecaprenyl-diphospho-N-acetylmuramoyl-(N-acetylglucosamine)-L-alanyl-D-glutamyl-meso-2,6-diaminopimeloyl-D-alanyl-D-alanine. Undecaprenyl-diphospho-N-acetylmuramoyl-L-alanyl-D-glutamyl-meso-2,6-diaminopimeloyl-D-alanyl-D-alanine + UDP-N-acetyl-alpha-D-glucosamine <=> Undecaprenyl-diphospho-N-acetylmuramoyl-(N-acetylglucosamine)-L-alanyl-D-glutamyl-meso-2,6-diaminopimeloyl-D-alanyl-D-alanine + UDP (R05032, EC 2.4.1.227). Catalysed by UDP-N-acetylglucosamine--N-acetylmuramyl-(pentapeptide) pyrophosphoryl-undecaprenol N-acetylglucosamine transferase: Tlet_0639.
- UDP-glucose <=> D-Glucose 1-phosphate. UDP-glucose + H2O <=> UMP + D-Glucose 1-phosphate (R00287, EC 3.6.1.9). Catalysed by nucleoside triphosphate diphosphatase: Tlet_0067.
- Sucrose <=> D-Glucose + D-Fructose. Sucrose + H2O <=> D-Fructose + D-Glucose (R00801, EC 3.2.1.20). Catalysed by alpha-glucosidase: Tlet_1230.
- D-Glucose + ADP-glucose <=> alpha,alpha-Trehalose. ADP-glucose + D-Glucose <=> alpha,alpha-Trehalose + ADP (R08946, EC 2.4.1.245). Catalysed by trehalose synthase: Tlet_1841.
- Cellobiose <=> D-Glucose. Cellobiose + H2O <=> 2 D-Glucose (R00306, EC 3.2.1.21). Catalysed by beta-glucosidase: Tlet_1036.
- Cellodextrin <=> Cellobiose. Cellodextrin + (n-2) H2O <=> (n-2) D-Glucose + Cellobiose (R02887, EC 3.2.1.21). Catalysed by beta-glucosidase: Tlet_1036.
- beta-D-Glucoside <=> D-Glucose. beta-D-Glucoside + H2O <=> D-Glucose + ROH (R03527, EC 3.2.1.21). Catalysed by beta-glucosidase: Tlet_1036.
- UDP-glucose <=> alpha,alpha-Trehalose. UDP-glucose + D-Glucose <=> alpha,alpha-Trehalose + UDP (R11306, EC 2.4.1.245). Catalysed by trehalose synthase: Tlet_1841.
- (Indol-3-yl)acetamide <=> Indole-3-acetate. (Indol-3-yl)acetamide + H2O <=> Indole-3-acetate + Ammonia (R03096, EC 3.5.1.4). Catalysed by amidase: Tlet_1084.
- 3-Hydroxyanthranilate <=> Cinnavalininate. 2 3-Hydroxyanthranilate + 4 Oxygen <=> Cinnavalininate + 2 Superoxide + 2 Hydrogen peroxide + 2 H+ (R02670, EC 1.11.1.21). Catalysed by catalase-peroxidase: Tlet_1209.
- Nicotinate D-ribonucleotide <=> Nicotinate. Nicotinate D-ribonucleotide + Diphosphate + ADP + Orthophosphate <=> Nicotinate + 5-Phospho-alpha-D-ribose 1-diphosphate + ATP + H2O + H+ (R01724, EC 6.3.4.21). Catalysed by nicotinate phosphoribosyltransferase: Tlet_1772.
- Nicotinate <=> Nicotinamide. Nicotinamide + H2O <=> Nicotinate + Ammonia (R01268, EC 3.5.1.19). Catalysed by nicotinamidase/pyrazinamidase: Tlet_1773.
- Nicotinate D-ribonucleotide <=> Deamino-NAD+. Deamino-NAD+ + H2O <=> AMP + Nicotinate D-ribonucleotide (R03004, EC 3.6.1.9). Catalysed by nucleoside triphosphate diphosphatase: Tlet_0067.
- Nicotinate D-ribonucleotide <=> Nicotinate D-ribonucleoside. Nicotinate D-ribonucleotide + H2O <=> Nicotinate D-ribonucleoside + Orthophosphate (R03346, EC 3.1.3.5). Catalysed by 5'/3'-nucleotidase: Tlet_0691; 5'-nucleotidase / UDP-sugar diphosphatase: Tlet_0713, Tlet_0870.
- Nicotinate D-ribonucleoside <=> Nicotinate. Nicotinate D-ribonucleoside + Orthophosphate <=> Nicotinate + alpha-D-Ribose 1-phosphate + H+ (R02295, EC 2.4.2.1). Catalysed by purine-nucleoside phosphorylase: Tlet_0719.
- NAD+ <=> NADP+. ATP + NAD+ <=> ADP + NADP+ (R00104, EC 2.7.1.23). Catalysed by NAD+ kinase: Tlet_0931.
- NAD+ <=> Nicotinamide. NAD+ + Histone N6-acetyl-L-lysine + H2O <=> Nicotinamide + Histone-L-lysine + O-Acetyl-ADP-ribose + H+ (R10633, EC 2.3.1.286). Catalysed by NAD-dependent protein deacetylase/lipoamidase: Tlet_2029.
- NAD+ <=> Nicotinamide. NAD+ + Protein N6-acetyl-L-lysine + H2O <=> Nicotinamide + Protein lysine + O-Acetyl-ADP-ribose + H+ (R10634, EC 2.3.1.286). Catalysed by NAD-dependent protein deacetylase/lipoamidase: Tlet_2029.
- dGDP <=> dGTP. dGTP + Pyruvate <=> dGDP + Phosphoenolpyruvate (R01858, EC 2.7.1.40). Catalysed by pyruvate kinase: Tlet_1962.
- dGDP <=> dGMP. ATP + dGMP <=> ADP + dGDP (R02090, EC 2.7.4.8). Catalysed by guanylate kinase: Tlet_1628.
- dCDP <=> dCMP. ATP + dCMP <=> ADP + dCDP (R01665, EC 2.7.4.25). Catalysed by CMP/dCMP kinase: Tlet_1649.
- 4-Guanidinobutanamide <=> 4-Guanidinobutanoate. 4-Guanidinobutanamide + H2O <=> 4-Guanidinobutanoate + Ammonia (R03180, EC 3.5.1.4). Catalysed by amidase: Tlet_1084.
- Indole <=> L-Tryptophan. L-Serine + Indole <=> L-Tryptophan + H2O (R00674, EC 4.2.1.20). Catalysed by tryptophan synthase beta chain: Tlet_1887.
- D-Gluconic acid <=> 6-Phospho-D-gluconate. ATP + D-Gluconic acid <=> ADP + 6-Phospho-D-gluconate (R01737, EC 2.7.1.12). Catalysed by gluconokinase: Tlet_0048.
- 2-Dehydro-3-deoxy-D-gluconate <=> (4S)-4,6-Dihydroxy-2,5-dioxohexanoate. 2-Dehydro-3-deoxy-D-gluconate + NAD+ <=> (4S)-4,6-Dihydroxy-2,5-dioxohexanoate + NADH + H+ (R01542, EC 1.1.1.127). Catalysed by 2-dehydro-3-deoxy-D-gluconate 5-dehydrogenase: Tlet_1023.
- O-Phospho-L-serine <=> L-Cysteine. O-Phospho-L-serine + Hydrogen sulfide <=> L-Cysteine + Orthophosphate (R07274, EC 2.5.1.47). Catalysed by cysteine synthase: Tlet_0973.

Name of this pathway: Metabolic pathways - Pseudothermotoga lettingae
KEGG pathway tle01100
